Vitamin B6 metabolism in Streptococcus dysgalactiae subsp. equisimilis
Subsystem of 119602.565 (emmamglass/ProbioticsAndWomensHealth), a genome-scale metabolic model of Streptococcus dysgalactiae subsp. equisimilis. It holds 8 reactions and 6 genes.
The model file names no subsystems; reactions are grouped by the subsystem or pathway that their identifiers have in BiGG, VMH, KEGG or MetaCyc, so a group may be only a fragment of its pathway.
The model names genes by KEGG entries, such as sdg:SDE12394_05725. These are probably homologs, not this organism's own genes.

reaction | equation | compartment | EC | gene rule | PMID
rxn38692_c: 2.7.1.35 (Plastidal) | Pyridoxol + ATP <=> Pyridoxine phosphate + ADP + H+ | cytosol | 2.7.1.-, 2.7.1.35 | sdg:SDE12394_05725 or sdg:SDE12394_01500 | -
rxn38694_c: 2.7.1.35 (Plastidal) | PM + ATP <=> Pyridoxamine phosphate + ADP + H+ | cytosol | 2.7.1.35 | sdg:SDE12394_05725 or sdg:SDE12394_01500 | -
rxn03951_c: NAD-dependent threonine 4-phosphate dehydrogenase | 4-(Phosphonooxy)-threonine + NAD <=> 2-Amino-3-oxo-4-phosphonooxybutyrate + NADH + H+ | cytosol | 1.1.1.262 | rhj:HZY79_12550 | -
rxn05116_c: rxn05116 | H+ + 2-Amino-3-oxo-4-phosphonooxybutyrate => 3-Amino-2-oxopropyl phosphate + CO2 | cytosol | - | rhj:HZY79_12550 | -
rxn03445_c: O-Phospho-4-hydroxy-L-threonine:2-oxoglutarate aminotransferase | 4-(Phosphonooxy)-threonine + 2-Oxoglutarate <=> 2-Oxo-3-hydroxy-4-phosphobutanoate + L-Glutamate | cytosol | 2.6.1.52 | sdg:SDE12394_02200 | -
rxn38275_c: PYRIDOXINE-4-DEHYDROGENASE-RXN | NADP + Pyridoxol <=> NADPH + H+ + Pyridoxal | cytosol | 1.1.1.65 | hxa:Halxa_1796 | -
rxn38691_c: Rxnbwi-11.D | Pyridoxal + ATP <=> Pyridoxal phosphate + ADP + H+ | cytosol | 2.7.1.35 | sdg:SDE12394_05725 or sdg:SDE12394_01500 | -
rxn03446_c: O-Phospho-4-hydroxy-L-threonine phospho-lyase (adding water) | H2O + 4-(Phosphonooxy)-threonine => 4-Hydroxy-L-threonine + Phosphate | cytosol | 4.2.3.1 | sdg:SDE12394_00240 | -